A KEGG organism pathway
Organism: Halomonas sp. FeN2 (Prokaryotes > Bacteria > other Gammaproteobacteria > Halomonas)
Derived from the reference map by orthology, which does not show that the pathway is active here.
Only part of this genome's gene assignments is listed here.

Genes:
rnc (KF947_20470): (GenBank) ribonuclease III [K03685; EC 3.1.26.3]
KF947_04805: serine protein kinase RIO [K07178; EC 2.7.11.1]
orn (KF947_19695): oligoribonuclease [K13288; EC 3.1.-.-]

The pathway described above: Ribosome biogenesis in eukaryotes - Halomonas sp. FeN2
KEGG pathway hafn03008
Class: Genetic Information Processing > Translation

Ribosomes are the cellular factories responsible for making proteins. In eukaryotes, ribosome biogenesis involves the production and correct assembly of four rRNAs and about 80 ribosomal proteins. It requires hundreds of factors not present in the mature particle. In the absence of these proteins, ribosome biogenesis is stalled and cell growth is terminated even under optimal growth conditions. The primary pre-rRNA transcript is assembled into the 90S pre-ribosome, which contains both 40S and 60S assembly factors. Within this complex, the pre-rRNA is cleaved. pre-60S ribosomes are subjected to several sequential processing steps in the nucleoplasm involving numerous assembly intermediates before it is exported to the cytoplasm and matured into the 60S ribosomal subunit. The pre-40S ribosome is matured to the small ribosomal subunit in the cytoplasm by cleavage.
